Pathway: Biosynthesis of cofactors - Enterobacter quasiroggenkampii (part 2 of 2)
KEGG pathway equ01240
Organism: Enterobacter quasiroggenkampii (Prokaryotes > Bacteria > Enterobacteria > Enterobacter)
Genes are placed on KEGG's reference pathway by orthology. The organism may not use every step.

Ubiquinone biosynthesis, O2-independent, prokaryotes, chorismate (+ polyprenyl-PP) => ubiquinol (module M00989, complete in this genome)
8. 5-Methoxy-2-methyl-3-(all-trans-polyprenyl)benzene-1,4-diol => 3-Demethylubiquinol. 5-Methoxy-2-methyl-3-(all-trans-polyprenyl)benzene-1,4-diol + Prephenate + Acceptor <=> 3-Demethylubiquinol + Phenylpyruvate + CO2 + Reduced acceptor (R13441, EC 1.97.1.15). Catalysed by 2-(all-trans-polyprenyl)phenol 6-hydroxylase (prephenate) UbiU: OM418_19555; 2-(all-trans-polyprenyl)phenol 6-hydroxylase (prephenate) UbiV: OM418_19560.
9. 3-Demethylubiquinol => Ubiquinol. Reaction R12657 (ubiG), as in step 9 of module M00117.

Pyridoxal phosphate biosynthesis, erythrose-4P => pyridoxal-P (module M00124, complete in this genome)
1. D-Erythrose 4-phosphate <=> 4-Phospho-D-erythronate. D-Erythrose 4-phosphate + NAD+ + H2O <=> 4-Phospho-D-erythronate + NADH + H+ (R01825, EC 1.2.1.72). Catalysed by D-erythrose 4-phosphate dehydrogenase: epd (OM418_18315).
2. 4-Phospho-D-erythronate <=> 2-Oxo-3-hydroxy-4-phosphobutanoate. 4-Phospho-D-erythronate + NAD+ <=> 2-Oxo-3-hydroxy-4-phosphobutanoate + NADH + H+ (R04210, EC 1.1.1.290). Catalysed by erythronate-4-phosphate dehydrogenase: pdxB (OM418_15520).
3. 2-Oxo-3-hydroxy-4-phosphobutanoate <=> O-Phospho-4-hydroxy-L-threonine. O-Phospho-4-hydroxy-L-threonine + 2-Oxoglutarate <=> 2-Oxo-3-hydroxy-4-phosphobutanoate + L-Glutamate (R05085, EC 2.6.1.52). Catalysed by phosphoserine aminotransferase: serC (OM418_07255).
4. O-Phospho-4-hydroxy-L-threonine => 2-Amino-3-oxo-4-phosphonooxybutyrate. O-Phospho-4-hydroxy-L-threonine + NAD+ <=> 2-Amino-3-oxo-4-phosphonooxybutyrate + NADH + H+ (R05681, EC 1.1.1.262). Catalysed by 4-hydroxythreonine-4-phosphate dehydrogenase: pdxA (OM418_03400).
5. 2-Amino-3-oxo-4-phosphonooxybutyrate => 3-Amino-2-oxopropyl phosphate. 2-Amino-3-oxo-4-phosphonooxybutyrate <=> 3-Amino-2-oxopropyl phosphate + CO2 (R07406, EC 1.1.1.262). Catalysed by 4-hydroxythreonine-4-phosphate dehydrogenase: pdxA.
6. 3-Amino-2-oxopropyl phosphate => Pyridoxine phosphate. 3-Amino-2-oxopropyl phosphate + 1-Deoxy-D-xylulose 5-phosphate <=> Pyridoxine phosphate + Orthophosphate + 2 H2O (R05838, EC 2.6.99.2). Catalysed by pyridoxine 5-phosphate synthase: pdxJ (OM418_16570).
7. Pyridoxine phosphate => Pyridoxal phosphate. Pyridoxine phosphate + Oxygen <=> Hydrogen peroxide + Pyridoxal phosphate (R00278, EC 1.4.3.5). Catalysed by pyridoxamine 5'-phosphate oxidase: pdxH (OM418_09400).

De novo pyrimidine biosynthesis, glutamine (+ PRPP) => UMP (module M00051, complete in this genome)
1. L-Glutamine => Carbamoyl phosphate. 2 ATP + L-Glutamine + HCO3- + H2O <=> 2 ADP + Orthophosphate + L-Glutamate + Carbamoyl phosphate (R00575, EC 6.3.5.5). Catalysed by carbamoyl-phosphate synthase large subunit: carB (OM418_03355); carbamoyl-phosphate synthase small subunit: carA (OM418_03350).
2. Carbamoyl phosphate => N-Carbamoyl-L-aspartate. Carbamoyl phosphate + L-Aspartate <=> Orthophosphate + N-Carbamoyl-L-aspartate (R01397, EC 2.1.3.2). Catalysed by aspartate carbamoyltransferase catalytic subunit: pyrB (OM418_02450); aspartate carbamoyltransferase regulatory subunit: pyrI (OM418_02445).
3. N-Carbamoyl-L-aspartate => (S)-Dihydroorotate. (S)-Dihydroorotate + H2O <=> N-Carbamoyl-L-aspartate (R01993, EC 3.5.2.3). Catalysed by dihydroorotase: OM418_02380, pyrC (OM418_08100).
4. (S)-Dihydroorotate => Orotate. (S)-Dihydroorotate + Quinone <=> Orotate + Hydroquinone (R01868, EC 1.3.5.2). Catalysed by dihydroorotate dehydrogenase: pyrD (OM418_07405).
5. Orotate + 5-Phospho-alpha-D-ribose 1-diphosphate => Orotidine 5'-phosphate. Orotidine 5'-phosphate + Diphosphate <=> Orotate + 5-Phospho-alpha-D-ribose 1-diphosphate (R01870, EC 2.4.2.10). Catalysed by orotate phosphoribosyltransferase: pyrE (OM418_00450).
6. Orotidine 5'-phosphate => UMP. Orotidine 5'-phosphate <=> UMP + CO2 (R00965, EC 4.1.1.23). Catalysed by orotidine-5'-phosphate decarboxylase: pyrF (OM418_12240).

Pyrimidine ribonucleotide biosynthesis, UMP => UDP/UTP,CDP/CTP (module M00052, complete in this genome)
1. UMP <=> UDP. ATP + UMP <=> ADP + UDP (R00158, EC 2.7.4.22). Catalysed by uridylate kinase: pyrH (OM418_03955).
2. UDP <=> UTP. ATP + UDP <=> ADP + UTP (R00156, EC 2.7.4.6). Catalysed by nucleoside-diphosphate kinase: ndk (OM418_16375).
3. UTP => CTP. ATP + UTP + Ammonia <=> ADP + Orthophosphate + CTP (R00571, EC 6.3.4.2). Catalysed by CTP synthase: pyrG (OM418_17570). Alternatively: ATP + UTP + L-Glutamine + H2O <=> ADP + Orthophosphate + CTP + L-Glutamate (R00573, EC 6.3.4.2). Catalysed by CTP synthase: pyrG.
4. CTP <=> CDP. ATP + CDP <=> ADP + CTP (R00570, EC 2.7.4.6). Catalysed by nucleoside-diphosphate kinase: ndk.

NAD biosynthesis, aspartate => quinolinate => NAD (module M00115, complete in this genome)
1. L-Aspartate => Iminoaspartate. L-Aspartate + Oxygen <=> Iminoaspartate + Hydrogen peroxide (R00481, EC 1.4.3.16). Catalysed by L-aspartate oxidase: nadB (OM418_16625).
2. Iminoaspartate => Quinolinate. Quinolinate + 2 H2O + Orthophosphate <=> Iminoaspartate + Glycerone phosphate (R04292, EC 2.5.1.72). Catalysed by quinolinate synthase: nadA (OM418_06275).
3. Quinolinate => Nicotinate D-ribonucleotide. Nicotinate D-ribonucleotide + Diphosphate + CO2 <=> Quinolinate + 5-Phospho-alpha-D-ribose 1-diphosphate (R03348, EC 2.4.2.19). Catalysed by nicotinate-nucleotide pyrophosphorylase (carboxylating): nadC (OM418_03665).
4. Nicotinate D-ribonucleotide => Deamino-NAD+. ATP + Nicotinate D-ribonucleotide <=> Diphosphate + Deamino-NAD+ (R03005, EC 2.7.7.18). Catalysed by nicotinate-nucleotide adenylyltransferase: nadD (OM418_05865).
5. Deamino-NAD+ => NAD+. ATP + Deamino-NAD+ + Ammonia <=> AMP + Diphosphate + NAD+ (R00189, EC 6.3.1.5). Catalysed by NAD+ synthase: nadE (OM418_08735).

Pantothenate biosynthesis, valine/L-aspartate => pantothenate (module M00119, complete in this genome)
1. L-Valine <=> 3-Methyl-2-oxobutanoic acid. L-Valine + 2-Oxoglutarate <=> 3-Methyl-2-oxobutanoic acid + L-Glutamate (R01214, EC 2.6.1.42). Catalysed by branched-chain amino acid aminotransferase: ilvE (OM418_21525).
2. 3-Methyl-2-oxobutanoic acid => 2-Dehydropantoate. 5,10-Methylenetetrahydrofolate + 3-Methyl-2-oxobutanoic acid + H2O <=> Tetrahydrofolate + 2-Dehydropantoate (R01226, EC 2.1.2.11). Catalysed by 3-methyl-2-oxobutanoate hydroxymethyltransferase: panB (OM418_03815).
3. 2-Dehydropantoate => (R)-Pantoate. (R)-Pantoate + NADP+ <=> 2-Dehydropantoate + NADPH + H+ (R02472, EC 1.1.1.169). Catalysed by 2-dehydropantoate 2-reductase: panE (OM418_04735), OM418_05375.
4. New starting compound: L-Aspartate => beta-Alanine. L-Aspartate <=> beta-Alanine + CO2 (R00489, EC 4.1.1.11). Catalysed by aspartate 1-decarboxylase: panD (OM418_03805).
5. (R)-Pantoate + beta-Alanine => Pantothenate. ATP + (R)-Pantoate + beta-Alanine <=> AMP + Diphosphate + Pantothenate (R02473, EC 6.3.2.1). Catalysed by pantoate--beta-alanine ligase: panC (OM418_03810).

Coenzyme A biosynthesis, pantothenate => CoA (module M00120, complete in this genome)
1. Pantothenate => D-4'-Phosphopantothenate. ATP + Pantothenate <=> ADP + D-4'-Phosphopantothenate (R03018, EC 2.7.1.33). Catalysed by type I pantothenate kinase: coaA (OM418_00960).
2. D-4'-Phosphopantothenate => (R)-4'-Phosphopantothenoyl-L-cysteine. CTP + D-4'-Phosphopantothenate + L-Cysteine <=> CMP + Diphosphate + (R)-4'-Phosphopantothenoyl-L-cysteine (R04231, EC 6.3.2.5). Catalysed by phosphopantothenoylcysteine decarboxylase / phosphopantothenate---cysteine ligase: coaBC (OM418_00465).
3. (R)-4'-Phosphopantothenoyl-L-cysteine => Pantetheine 4'-phosphate. (R)-4'-Phosphopantothenoyl-L-cysteine <=> Pantetheine 4'-phosphate + CO2 (R03269, EC 4.1.1.36). Catalysed by phosphopantothenoylcysteine decarboxylase / phosphopantothenate---cysteine ligase: coaBC.
4. Pantetheine 4'-phosphate => Dephospho-CoA. ATP + Pantetheine 4'-phosphate <=> Diphosphate + Dephospho-CoA (R03035, EC 2.7.7.3). Catalysed by pantetheine-phosphate adenylyltransferase: coaD (OM418_00490).
5. Dephospho-CoA => CoA. ATP + Dephospho-CoA <=> ADP + CoA (R00130, EC 2.7.1.24). Catalysed by dephospho-CoA kinase: coaE (OM418_03640).

Biotin biosynthesis, pimeloyl-ACP/CoA => biotin (module M00123, complete in this genome)
1. Pimeloyl-[acyl-carrier protein] => 8-Amino-7-oxononanoate. Pimeloyl-[acyl-carrier protein] + L-Alanine <=> 8-Amino-7-oxononanoate + Acyl-carrier protein + CO2 (R10124, EC 2.3.1.47). Catalysed by 8-amino-7-oxononanoate synthase: bioF (OM418_06410).
2. New starting compound: Pimeloyl-CoA => 8-Amino-7-oxononanoate. Pimeloyl-CoA + L-Alanine <=> 8-Amino-7-oxononanoate + CoA + CO2 (R03210, EC 2.3.1.47). Catalysed by 8-amino-7-oxononanoate synthase: bioF.
3. 8-Amino-7-oxononanoate => 7,8-Diaminononanoate. S-Adenosyl-L-methionine + 8-Amino-7-oxononanoate <=> S-Adenosyl-4-methylthio-2-oxobutanoate + 7,8-Diaminononanoate (R03231, EC 2.6.1.62). Catalysed by adenosylmethionine---8-amino-7-oxononanoate aminotransferase: bioA (OM418_06400).
4. 7,8-Diaminononanoate => Dethiobiotin. ATP + 7,8-Diaminononanoate + CO2 <=> ADP + Orthophosphate + Dethiobiotin (R03182, EC 6.3.3.3). Catalysed by dethiobiotin synthetase: bioD (OM418_06420), bioD (OM418_09800).
5. Dethiobiotin => Biotin. Dethiobiotin + Sulfur donor + 2 S-Adenosyl-L-methionine + 2 e- + 2 H+ <=> Biotin + 2 L-Methionine + 2 5'-Deoxyadenosine (R01078, EC 2.8.1.6). Catalysed by biotin synthase: bioB (OM418_06405).

Molybdenum cofactor biosynthesis, GTP => molybdenum cofactor (module M00880, complete in this genome)
1. GTP => (8S)-3',8-Cyclo-7,8-dihydroguanosine 5'-triphosphate. GTP + S-Adenosyl-L-methionine + Reduced acceptor <=> (8S)-3',8-Cyclo-7,8-dihydroguanosine 5'-triphosphate + 5'-Deoxyadenosine + L-Methionine + Acceptor (R09394, EC 4.1.99.22). Catalysed by GTP 3',8-cyclase: moaA (OM418_06440).
2. (8S)-3',8-Cyclo-7,8-dihydroguanosine 5'-triphosphate => Precursor Z. (8S)-3',8-Cyclo-7,8-dihydroguanosine 5'-triphosphate + H2O <=> Precursor Z + Diphosphate (R11372, EC 4.6.1.17). Catalysed by cyclic pyranopterin monophosphate synthase: moaC (OM418_06450).
3. Precursor Z => Molybdopterin. Precursor Z + 2 Thiocarboxy-[sulfur-carrier protein] <=> Molybdopterin + 2 Sulfur-carrier protein (R09395, EC 2.8.1.12). Catalysed by molybdopterin synthase catalytic subunit: moaE (OM418_06460).
4. Molybdopterin => Adenylated molybdopterin. ATP + Molybdopterin <=> Diphosphate + Adenylated molybdopterin (R09726, EC 2.7.7.75). Catalysed by molybdopterin adenylyltransferase: moaB (OM418_06445); molybdopterin adenylyltransferase: mog (OM418_03275).
5. Adenylated molybdopterin => Molybdoenzyme molybdenum cofactor. Adenylated molybdopterin + Molybdate <=> Molybdoenzyme molybdenum cofactor + AMP + H2O (R09735, EC 2.10.1.1). Catalysed by molybdopterin molybdotransferase: moeA (OM418_06725).

Adenine ribonucleotide biosynthesis, IMP => ADP,ATP (module M00049, complete in this genome)
1. IMP => N6-(1,2-Dicarboxyethyl)-AMP. GTP + IMP + L-Aspartate <=> GDP + Orthophosphate + N6-(1,2-Dicarboxyethyl)-AMP (R01135, EC 6.3.4.4). Catalysed by adenylosuccinate synthase: OM418_02055.
2. N6-(1,2-Dicarboxyethyl)-AMP => AMP. N6-(1,2-Dicarboxyethyl)-AMP <=> Fumarate + AMP (R01083, EC 4.3.2.2). Catalysed by adenylosuccinate lyase: purB (OM418_08450).
3. AMP => ADP. ATP + AMP <=> 2 ADP (R00127, EC 2.7.4.3). Catalysed by adenylate kinase: adk (OM418_05050).
4. ADP => ATP. ATP + NDP <=> ADP + Nucleoside triphosphate (R00331, EC 2.7.4.6). Catalysed by nucleoside-diphosphate kinase: ndk.

Lipoic acid biosynthesis, plants and bacteria, octanoyl-ACP => dihydrolipoyl-E2/H (module M00881, complete in this genome)
1. Octanoyl-[acp] => [Lipoyl-carrier protein E2]-N6-octanoyl-L-lysine. Octanoyl-[acp] + Lipoyl-carrier protein E2 <=> [Lipoyl-carrier protein E2]-N6-octanoyl-L-lysine + Acyl-carrier protein (R12427, EC 2.3.1.181). Catalysed by lipoyl(octanoyl) transferase: lipB (OM418_05825).
2. [Lipoyl-carrier protein E2]-N6-octanoyl-L-lysine => Enzyme N6-(dihydrolipoyl)lysine. [Lipoyl-carrier protein E2]-N6-octanoyl-L-lysine + [Fe-S] cluster scaffold protein carrying a [4Fe-4S]2+ cluster + 2 S-Adenosyl-L-methionine + 2 Reduced [2Fe-2S] ferredoxin + 8 H+ <=> Enzyme N6-(dihydrolipoyl)lysine + [Fe-S] cluster scaffold protein + 2 Hydrogen sulfide + 4 Fe2+ + 2 L-Methionine + 2 5'-Deoxyadenosine + 2 Oxidized [2Fe-2S] ferredoxin (R12423, EC 2.8.1.8). Catalysed by lipoyl synthase: lipA (OM418_05815).
3. From the substrate of step 1: Octanoyl-[acp] => [Glycine cleavage system H]-N6-octanoyl-L-lysine. Octanoyl-[acp] + Glycine cleavage system H <=> [Glycine cleavage system H]-N6-octanoyl-L-lysine + Acyl-carrier protein (R12428, EC 2.3.1.181). Catalysed by lipoyl(octanoyl) transferase: lipB.
4. [Glycine cleavage system H]-N6-octanoyl-L-lysine => Dihydrolipoylprotein. [Glycine cleavage system H]-N6-octanoyl-L-lysine + [Fe-S] cluster scaffold protein carrying a [4Fe-4S]2+ cluster + 2 S-Adenosyl-L-methionine + 2 Reduced [2Fe-2S] ferredoxin + 8 H+ <=> Dihydrolipoylprotein + [Fe-S] cluster scaffold protein + 2 Hydrogen sulfide + 4 Fe2+ + 2 L-Methionine + 2 5'-Deoxyadenosine + 2 Oxidized [2Fe-2S] ferredoxin (R12424, EC 2.8.1.8). Catalysed by lipoyl synthase: lipA.

Glutathione biosynthesis, glutamate => glutathione (module M00118, complete in this genome)
1. L-Glutamate => gamma-L-Glutamyl-L-cysteine. ATP + L-Glutamate + L-Cysteine <=> ADP + Orthophosphate + gamma-L-Glutamyl-L-cysteine (R00894, EC 6.3.2.2). Catalysed by glutamate---cysteine ligase: gshA (OM418_17140).
2. gamma-L-Glutamyl-L-cysteine => Glutathione. ATP + gamma-L-Glutamyl-L-cysteine + Glycine <=> ADP + Orthophosphate + Glutathione (R00497, EC 6.3.2.3). Catalysed by glutathione synthase: gshB (OM418_18410).

C1-unit interconversion, prokaryotes (module M00140, partly present)
1. Tetrahydrofolate => 5,10-Methylenetetrahydrofolate. 5,10-Methylenetetrahydrofolate + Glycine + H2O <=> Tetrahydrofolate + L-Serine (R00945, EC 2.1.2.1). Catalysed by glycine hydroxymethyltransferase: OM418_16495.
2. 5,10-Methylenetetrahydrofolate <=> 5,10-Methenyltetrahydrofolate. 5,10-Methylenetetrahydrofolate + NADP+ <=> 5,10-Methenyltetrahydrofolate + NADPH (R01220, EC 1.5.1.5). Catalysed by methylenetetrahydrofolate dehydrogenase (NADP+) / methenyltetrahydrofolate cyclohydrolase: folD (OM418_05210).
3. 5,10-Methenyltetrahydrofolate <=> 10-Formyltetrahydrofolate. 5,10-Methenyltetrahydrofolate + H2O <=> 10-Formyltetrahydrofolate + H+ (R01655, EC 3.5.4.9). Catalysed by methylenetetrahydrofolate dehydrogenase (NADP+) / methenyltetrahydrofolate cyclohydrolase: folD.
4. 10-Formyltetrahydrofolate => Tetrahydrofolate. Reaction R00943. No gene is listed for this step.

Further reactions
Cob(II)yrinate a,c diamide => Adenosyl cobyrinate a,c diamide. 2 ATP + 2 Cob(II)yrinate a,c diamide + [Reduced NADPH---hemoprotein reductase] <=> 2 Triphosphate + 2 Adenosyl cobyrinate a,c diamide + [Oxidized NADPH---hemoprotein reductase] (R12184, EC 2.5.1.17). Catalysed by cob(I)alamin adenosyltransferase: cobO (OM418_12305).
Coproporphyrin III => Fe-coproporphyrin III. Fe-coproporphyrin III + 2 H+ <=> Coproporphyrin III + Fe2+ (R11329, EC 4.99.1.9). Catalysed by protoporphyrin/coproporphyrin ferrochelatase: hemH.
D-Fructose 6-phosphate => D-Mannose 6-phosphate. D-Mannose 6-phosphate <=> D-Fructose 6-phosphate (R00772, EC 5.3.1.8). Catalysed by mannose-6-phosphate isomerase: manA (OM418_09505).
D-Glucose 1-phosphate => UDP-glucose. UTP + D-Glucose 1-phosphate <=> Diphosphate + UDP-glucose (R00289, EC 2.7.7.9). Catalysed by UTP--glucose-1-phosphate uridylyltransferase: galU (OM418_12545), galF (OM418_14295).
UDP-glucose => UDP-glucuronate. UDP-glucose + H2O + 2 NAD+ <=> UDP-glucuronate + 2 NADH + 2 H+ (R00286, EC 1.1.1.22). Catalysed by UDPglucose 6-dehydrogenase: ugd (OM418_14230).
Thiamin monophosphate => Thiamine. Thiamin monophosphate + H2O <=> Thiamine + Orthophosphate (R02135, EC 3.1.3.1). Catalysed by alkaline phosphatase: phoA.
3-Aminopropanal => beta-Alanine. 3-Aminopropanal + NAD+ + H2O <=> beta-Alanine + NADH + H+ (R00904, EC 1.2.1.3). Catalysed by aldehyde dehydrogenase (NAD+): OM418_02710.
8-Amino-7-(carboxyamino)nonanoate => Dethiobiotin. 8-Amino-7-(carboxyamino)nonanoate + ATP <=> Dethiobiotin + ADP + Orthophosphate (R12934, EC 6.3.3.3). Catalysed by dethiobiotin synthetase: bioD.
Chorismate => 4-Amino-4-deoxychorismate. Chorismate + L-Glutamine <=> 4-Amino-4-deoxychorismate + L-Glutamate (R01716, EC 2.6.1.85). Catalysed by para-aminobenzoate synthetase component II: pabA (OM418_20565); para-aminobenzoate synthetase component I: pabB (OM418_13135).
4-Amino-4-deoxychorismate => 4-Aminobenzoate. 4-Amino-4-deoxychorismate <=> 4-Aminobenzoate + Pyruvate (R05553, EC 4.1.3.38). Catalysed by 4-amino-4-deoxychorismate lyase: pabC (OM418_08270).
Phylloquinone => Phylloquinol. Phylloquinone + NADH + H+ <=> Phylloquinol + NAD+ (R03816, EC 1.6.5.2). Catalysed by NAD(P)H dehydrogenase (quinone): OM418_10330; NAD(P)H dehydrogenase (quinone): wrbA (OM418_07830), OM418_17835; NAD(P)H dehydrogenase (quinone): OM418_02205.
Heme => Heme O. Heme + H2O + trans,trans-Farnesyl diphosphate <=> Heme O + Diphosphate (R07411, EC 2.5.1.141). Catalysed by heme o synthase: cyoE (OM418_04750).
GTP => 7,8-Dihydroneopterin 3'-triphosphate. GTP + H2O <=> 7,8-Dihydroneopterin 3'-triphosphate + Formate (R00424, EC 3.5.4.16). Catalysed by GTP cyclohydrolase IA: folE.
7,8-Dihydroneopterin 3'-triphosphate => 6-Pyruvoyltetrahydropterin. 7,8-Dihydroneopterin 3'-triphosphate <=> 6-Pyruvoyltetrahydropterin + Triphosphate (R04286, EC 4.2.3.12). Catalysed by 6-pyruvoyltetrahydropterin/6-carboxytetrahydropterin synthase: queD (OM418_17535).
4-Methyl-5-(2-phosphooxyethyl)thiazole + 4-Amino-5-hydroxymethyl-2-methylpyrimidine diphosphate => Thiamin monophosphate. 4-Amino-5-hydroxymethyl-2-methylpyrimidine diphosphate + 4-Methyl-5-(2-phosphooxyethyl)thiazole <=> Diphosphate + Thiamin monophosphate (R03223, EC 2.5.1.3). Catalysed by thiamine-phosphate pyrophosphorylase: thiE.
Menaquinone => Menaquinol. Menaquinone + H+ + NADH <=> Menaquinol + NAD+ (R02964, EC 1.6.5.2). Catalysed by NAD(P)H dehydrogenase (quinone): OM418_10330; NAD(P)H dehydrogenase (quinone): wrbA, OM418_17835; NAD(P)H dehydrogenase (quinone): OM418_02205.
NAD+ => NADP+. ATP + NAD+ <=> ADP + NADP+ (R00104, EC 2.7.1.23). Catalysed by NAD+ kinase: nadK (OM418_16830).
Dihydrofolate <=> Folate. Dihydrofolate + NAD+ <=> Folate + NADH + H+ (R02235, EC 1.5.1.3). Catalysed by dihydrofolate reductase: folA.
Folate => Tetrahydrofolate. Tetrahydrofolate + 2 NAD+ <=> Folate + 2 NADH + 2 H+ (R00937, EC 1.5.1.3). Catalysed by dihydrofolate reductase: folA.
Tetrahydrofolate <=> THF-L-glutamate. ATP + Tetrahydrofolate + L-Glutamate <=> ADP + Orthophosphate + THF-L-glutamate (R00942, EC 6.3.2.17). Catalysed by dihydrofolate synthase / folylpolyglutamate synthase: folC.
Folate => Tetrahydrofolate. Tetrahydrofolate + 2 NADP+ <=> Folate + 2 NADPH + 2 H+ (R00940, EC 1.5.1.3). Catalysed by dihydrofolate reductase: folA.
Dihydrofolate <=> Folate. Dihydrofolate + NADP+ <=> Folate + NADPH + H+ (R02236, EC 1.5.1.3). Catalysed by dihydrofolate reductase: folA.
UDP-glucuronate <=> UDP-D-galacturonate (R01385, EC 5.1.3.6). Catalysed by UDP-glucuronate 4-epimerase: OM418_14225.
4-Amino-5-hydroxymethyl-2-methylpyrimidine => 4-Amino-2-methyl-5-(phosphooxymethyl)pyrimidine. ATP + 4-Amino-5-hydroxymethyl-2-methylpyrimidine <=> ADP + 4-Amino-2-methyl-5-(phosphooxymethyl)pyrimidine (R03471, EC 2.7.1.49). Catalysed by hydroxymethylpyrimidine/phosphomethylpyrimidine kinase: thiD.
5-(2-Hydroxyethyl)-4-methylthiazole => 4-Methyl-5-(2-phosphooxyethyl)thiazole. ATP + 5-(2-Hydroxyethyl)-4-methylthiazole <=> ADP + 4-Methyl-5-(2-phosphooxyethyl)thiazole (R04448, EC 2.7.1.50). Catalysed by hydroxyethylthiazole kinase: thiM (OM418_14520).
Enzyme N6-(dihydrolipoyl)lysine <=> Enzyme N6-(lipoyl)lysine. Enzyme N6-(dihydrolipoyl)lysine + NAD+ <=> Enzyme N6-(lipoyl)lysine + NADH + H+ (R07618, EC 1.8.1.4). Catalysed by dihydrolipoyl dehydrogenase: lpdA (OM418_03715).
Pyridoxal <=> Pyridoxal phosphate. ATP + Pyridoxal <=> ADP + Pyridoxal phosphate (R00174, EC 2.7.1.35). Catalysed by pyridoxine kinase: pdxY (OM418_09410), pdxK (OM418_15955).
L-Methionine => S-Adenosyl-L-methionine. Orthophosphate + Diphosphate + S-Adenosyl-L-methionine <=> ATP + L-Methionine + H2O (R00177, EC 2.5.1.6). Catalysed by S-adenosylmethionine synthetase: metK (OM418_18385).
Nicotinamide => Nicotinate. Nicotinamide + H2O <=> Nicotinate + Ammonia (R01268, EC 3.5.1.19). Catalysed by nicotinamidase/pyrazinamidase: pncA (OM418_08610).
Nicotinate => Nicotinate D-ribonucleotide. Nicotinate D-ribonucleotide + Diphosphate + ADP + Orthophosphate <=> Nicotinate + 5-Phospho-alpha-D-ribose 1-diphosphate + ATP + H2O + H+ (R01724, EC 6.3.4.21). Catalysed by nicotinate phosphoribosyltransferase: pncB (OM418_07370).
Cob(I)alamin => Cobamide coenzyme. ATP + Cob(I)alamin <=> Triphosphate + Cobamide coenzyme (R01492, EC 2.5.1.17). Catalysed by cob(I)alamin adenosyltransferase: cobO.
Pyridoxine <=> Pyridoxine phosphate. ATP + Pyridoxine <=> ADP + Pyridoxine phosphate (R01909, EC 2.7.1.35). Catalysed by pyridoxine kinase: pdxY, pdxK.
L-Cysteine => [Enzyme]-S-sulfanylcysteine. [Enzyme]-cysteine + L-Cysteine <=> [Enzyme]-S-sulfanylcysteine + L-Alanine (R07460, EC 2.8.1.7). Catalysed by cysteine desulfurase: iscS (OM418_16450).
Octanoic acid => [Lipoyl-carrier protein E2]-N6-octanoyl-L-lysine. ATP + Octanoic acid + Lipoyl-carrier protein E2 <=> [Lipoyl-carrier protein E2]-N6-octanoyl-L-lysine + AMP + Diphosphate (R12429, EC 6.3.1.20). Catalysed by lipoate---protein ligase: lplA (OM418_03135).
7,8-Dihydrobiopterin => Tetrahydrobiopterin. Tetrahydrobiopterin + NADP+ <=> 7,8-Dihydrobiopterin + NADPH + H+ (R11765, EC 1.5.1.3). Catalysed by dihydrofolate reductase: folA.
THF-polyglutamate <=> THF-polyglutamate. ATP + THF-polyglutamate(n) + L-Glutamate <=> ADP + Orthophosphate + THF-polyglutamate(n+1) (R04241, EC 6.3.2.17). Catalysed by dihydrofolate synthase / folylpolyglutamate synthase: folC.

Other genes on the map
OM418_19550: SCP2 domain-containing protein [K24843]

Modules complete in this genome
Riboflavin biosynthesis, plants and bacteria, GTP => riboflavin/FMN/FAD (M00125)
Tetrahydrofolate biosynthesis, GTP => THF (M00126)
Thiamine biosynthesis, prokaryotes, AIR (+ DXP/tyrosine) => TMP/TPP (M00127)
Adenine ribonucleotide biosynthesis, IMP => ADP,ATP (M00049)
De novo pyrimidine biosynthesis, glutamine (+ PRPP) => UMP (M00051)
Pyrimidine ribonucleotide biosynthesis, UMP => UDP/UTP,CDP/CTP (M00052)
NAD biosynthesis, aspartate => quinolinate => NAD (M00115)
Menaquinone biosynthesis, chorismate (+ polyprenyl-PP) => menaquinol (M00116)
Ubiquinone biosynthesis, prokaryotes, chorismate (+ polyprenyl-PP) => ubiquinol (M00117)
Glutathione biosynthesis, glutamate => glutathione (M00118)
Pantothenate biosynthesis, valine/L-aspartate => pantothenate (M00119)
Coenzyme A biosynthesis, pantothenate => CoA (M00120)
Heme biosynthesis, plants and bacteria, glutamate => heme (M00121)
Biotin biosynthesis, pimeloyl-ACP/CoA => biotin (M00123)
Pyridoxal phosphate biosynthesis, erythrose-4P => pyridoxal-P (M00124)
Pimeloyl-ACP biosynthesis, BioC-BioH pathway, malonyl-ACP => pimeloyl-ACP (M00572)
Siroheme biosynthesis, glutamyl-tRNA => siroheme (M00846)
Lipoic acid biosynthesis, plants and bacteria, octanoyl-ACP => dihydrolipoyl-E2/H (M00881)
Molybdenum cofactor biosynthesis, GTP => molybdenum cofactor (M00880)
Ubiquinone biosynthesis, O2-independent, prokaryotes, chorismate (+ polyprenyl-PP) => ubiquinol (M00989)
